Organism: Bos taurus
Category: Metabolite Pathway / Metabolic
Propagated by homology from SMP0016123

Summary
A triglyceride (TG, triacylglycerol, TAG, or triacylglyceride) is an ester derived from glycerol and three fatty acids. Triglycerides are the main constituents of body fat in humans and other animals, as well as vegetable fat. They are also present in the blood to enable the bidirectional transference of adipose fat and blood glucose from the liver, and are a major component of human skin oils. (Wikipedia) De novo biosynthesis of triglycerides is also known as the phosphatidic acid pathway, and it is mainly associated with the liver and adipose tissue. All membrane-localized enzymes are coloured dark green in the image. First, dihydroxyacetone phosphate (or glycerone phosphate) from glycolysis is used by the cytosolic enzyme glycerol-3-phosphate dehydrogenase [NAD(+)] to synthesize sn-glycerol 3-phosphate. Second, the mitochondrial outer membrane enzyme glycerol-3-phosphate acyltransferase esterifies an acyl-group to the sn-1 position of sn-glycerol 3-phosphate to form 1-acyl-sn-glycerol 3-phosphate (lysophosphatidic acid or LPA). The next three steps are localized to the endoplasmic reticulum membrane. The enzyme 1-acyl-sn-glycerol-3-phosphate acyltransferase converts LPA into phosphatidic acid (1,2-diacyl-sn-glycerol 3-phosphate) by esterifying an acyl-group to the sn-2 position of the glycerol backbone. Next, magnesium-dependent phosphatidate phosphatase catalyzes the conversion of phosphatidic acid into diacylglycerol. Last, the enzyme diacylglycerol O-acyltransferase synthesizes triacylglycerol from diacylglycerol and a fatty acyl-CoA.

Proteins
Glycerol-3-phosphate dehydrogenase [NAD(+)], cytoplasmic (GPD1, Q5EA88)

Metabolites
Coenzyme A; DG(18:3(9Z,12Z,15Z)/18:2(9Z,12Z)/0:0); Dihydroxyacetone phosphate; Docosahexaenoyl-CoA; Glycerol 3-phosphate; Hydrogen Ion; Linoleoyl-CoA; LysoPA(18:3(9Z,12Z,15Z)/0:0); NAD; NADH; PA(18:3(9Z,12Z,15Z)/18:2(9Z,12Z)); Phosphate; TG(18:3(9Z,12Z,15Z)/18:2(9Z,12Z)/22:6(4Z,7Z,10Z,13Z,16Z,19Z))[iso6]; Water; α-Linolenoyl-CoA

Reactions among these elements
1. Dihydroxyacetone phosphate + NADH => Glycerol 3-phosphate + NAD; catalyst: Glycerol-3-phosphate dehydrogenase [NAD(+)], cytoplasmic (GPD1)
2. α-Linolenoyl-CoA + Glycerol 3-phosphate => Coenzyme A + LysoPA(18:3(9Z,12Z,15Z)/0:0); catalyst: Glycerol-3-phosphate acyltransferase (GNPAT)
3. LysoPA(18:3(9Z,12Z,15Z)/0:0) + Linoleoyl-CoA => Coenzyme A + PA(18:3(9Z,12Z,15Z)/18:2(9Z,12Z)); catalyst: 1-Acyl-sn-glycerol-3-phosphate acyltransferase
4. PA(18:3(9Z,12Z,15Z)/18:2(9Z,12Z)) + Water => DG(18:3(9Z,12Z,15Z)/18:2(9Z,12Z)/0:0) + Phosphate; catalyst: Phosphatidate phosphatase
5. DG(18:3(9Z,12Z,15Z)/18:2(9Z,12Z)/0:0) + Docosahexaenoyl-CoA => TG(18:3(9Z,12Z,15Z)/18:2(9Z,12Z)/22:6(4Z,7Z,10Z,13Z,16Z,19Z))[iso6] + Coenzyme A; catalyst: Diacylglycerol O-acyltransferase

References
PMID 16305752, PMID 16276094, PMID 11860120, PMID 19393038, PMID 11827942, PMID 12077321

Pathway: De Novo Triacylglycerol Biosynthesis TG(18:3(9Z,12Z,15Z)/18:2(9Z,12Z)/22:6(4Z,7Z,10Z,13Z,16Z,19Z)) (SMP0151017)